v4.1.2 (Halion1/dFBA-Y.lipo): Fatty acid elongation
Organism: Yarrowia lipolytica
42 reactions and 7 genes.

- decanoyl-CoA + H2O => CoA + decanoate + H+ in the peroxisome. peroxisomal acyl-CoA thioesterase (EC 3.1.2.2), encoded by YALI0F14729g. PMID 10092594. Reaction included due to orthology with S. cerevisiae gene, added by getModelFromHomology
- H2O + lauroyl-CoA => CoA + H+ + laurate in the peroxisome. peroxisomal acyl-CoA thioesterase (EC 3.1.2.2), encoded by YALI0F14729g. PMID 10092594. Reaction included due to orthology with S. cerevisiae gene, added by getModelFromHomology
- H2O + palmitoyl-CoA => CoA + H+ + palmitate in the peroxisome. peroxisomal acyl-CoA thioesterase (EC 3.1.2.2), encoded by YALI0F14729g. PMID 10092594. Reaction included due to orthology with S. cerevisiae gene, added by getModelFromHomology
- H2O + myristoyl-CoA => CoA + H+ + myristate in the peroxisome. peroxisomal acyl-CoA thioesterase (EC 3.1.2.2), encoded by YALI0F14729g. PMID 10092594. Reaction included due to orthology with S. cerevisiae gene, added by getModelFromHomology
- H2O + stearoyl-CoA => CoA + H+ + stearate in the peroxisome. peroxisomal acyl-CoA thioesterase (EC 3.1.2.2), encoded by YALI0F14729g. PMID 10092594. Reaction included due to orthology with S. cerevisiae gene, added by getModelFromHomology
- H2O + octanoyl-CoA => CoA + H+ + octanoate in the peroxisome. peroxisomal acyl-CoA thioesterase (EC 3.1.2.2), encoded by YALI0F14729g. PMID 10092594. Reaction included due to orthology with S. cerevisiae gene, added by getModelFromHomology
- H+ + NADPH + trans-but-2-enoyl-ACP => NADP(+) + butanoyl-ACP in the mitochondrion. enoyl-ACP reductase (butanoyl-ACP) (EC 1.3.1.104), encoded by YALI0C19624g. PMID 11509667. Reaction included due to orthology and bidirectional BLAST with S. cerevisiae gene, added by getModelFromHomology
- H+ + NADPH + trans-hex-2-enoyl-ACP => NADP(+) + hexanoyl-ACP in the mitochondrion. enoyl-ACP reductase (hexanoyl-ACP) (EC 1.3.1.104), encoded by YALI0C19624g. PMID 11509667. Reaction included due to orthology and bidirectional BLAST with S. cerevisiae gene, added by getModelFromHomology
- H+ + NADPH + trans-oct-2-enoyl-ACP => NADP(+) + octanoyl-ACP in the mitochondrion. enoyl-ACP reductase (octanoyl-ACP) (EC 1.3.1.104), encoded by YALI0C19624g. PMID 11509667. Reaction included due to orthology and bidirectional BLAST with S. cerevisiae gene, added by getModelFromHomology
- lauroyl-CoA + malonyl-CoA + H+ => CO2 + CoA + 3-oxotetradecanoyl-CoA in the endoplasmic reticulum membrane. elongase I (3-oxotetradecanoyl-CoA) (EC 2.3.1.199), encoded by YALI0B20196g. PMID 22345606. Reaction included due to bidirectional BLAST with S. cerevisiae gene, added by getModelFromHomology
- H+ + 3-oxotetradecanoyl-CoA + NADPH => NADP(+) + (S)-3-hydroxytetradecanoyl-CoA in the endoplasmic reticulum membrane. B-ketoacyl-CoA reductase ((S)-3-hydroxytetradecanoyl-CoA) (EC 1.1.1.330), encoded by YALI0A06787g. PMID 22345606. Reaction included due to orthology and bidirectional BLAST with S. cerevisiae gene, added by getModelFromHomology
- (S)-3-hydroxytetradecanoyl-CoA <=> H2O + trans-tetradec-2-enoyl-CoA in the endoplasmic reticulum membrane. B-hydroxyacyl-CoA dehydratase (trans-tetradec-2-enoyl-CoA) (EC 4.2.1.134), encoded by YALI0F11935g. PMID 22345606. Reaction included due to orthology with S. cerevisiae gene, added by getModelFromHomology
- H+ + NADPH + trans-tetradec-2-enoyl-CoA => myristoyl-CoA + NADP(+) in the endoplasmic reticulum membrane. trans-2-enoyl-CoA reductase (n-C14:0CoA) (EC 1.3.1.93), encoded by YALI0A04983g. PMID 22345606. Reaction included due to orthology with S. cerevisiae gene, added by getModelFromHomology
- malonyl-CoA + H+ + myristoyl-CoA => CO2 + CoA + 3-oxopalmitoyl-CoA in the endoplasmic reticulum membrane. elongase I (3-oxopalmitoyl-CoA) (EC 2.3.1.199), encoded by YALI0B20196g. PMID 22345606. Reaction included due to bidirectional BLAST with S. cerevisiae gene, added by getModelFromHomology
- H+ + 3-oxopalmitoyl-CoA + NADPH => NADP(+) + (S)-3-hydroxypalmitoyl-CoA in the endoplasmic reticulum membrane. B-ketoacyl-CoA reductase ((S)-3-hydroxypalmitoyl-CoA) (EC 1.1.1.330), encoded by YALI0A06787g. PMID 22345606. Reaction included due to orthology and bidirectional BLAST with S. cerevisiae gene, added by getModelFromHomology
- (S)-3-hydroxypalmitoyl-CoA <=> H2O + trans-hexadec-2-enoyl-CoA in the endoplasmic reticulum membrane. B-hydroxyacyl-CoA dehydratase (trans-hexadec-2-enoyl-CoA) (EC 4.2.1.134), encoded by YALI0F11935g. PMID 22345606. Reaction included due to orthology with S. cerevisiae gene, added by getModelFromHomology
- H+ + NADPH + trans-hexadec-2-enoyl-CoA => palmitoyl-CoA + NADP(+) in the endoplasmic reticulum membrane. trans-2-enoyl-CoA reductase (n-C16:0CoA) (EC 1.3.1.93), encoded by YALI0A04983g. PMID 22345606. Reaction included due to orthology with S. cerevisiae gene, added by getModelFromHomology
- malonyl-CoA + H+ + palmitoyl-CoA => CO2 + CoA + 3-oxooctadecanoyl-CoA in the endoplasmic reticulum membrane. elongase II (3-oxooctadecanoyl-CoA) (EC 2.3.1.199), encoded by YALI0B20196g. PMID 22345606. Reaction included due to bidirectional BLAST with S. cerevisiae gene, added by getModelFromHomology
- H+ + 3-oxooctadecanoyl-CoA + NADPH => NADP(+) + 3-hydroxyoctadecanoyl-CoA in the endoplasmic reticulum membrane. B-ketoacyl-CoA reductase (3-hydroxyoctadecanoyl-CoA) (EC 1.1.1.330), encoded by YALI0A06787g. PMID 22345606. Reaction included due to orthology and bidirectional BLAST with S. cerevisiae gene, added by getModelFromHomology
- 3-hydroxyoctadecanoyl-CoA <=> H2O + trans-octadec-2-enoyl-CoA in the endoplasmic reticulum membrane. B-hydroxyacyl-CoA dehydratase (trans-octadec-2-enoyl-CoA) (EC 4.2.1.134), encoded by YALI0F11935g. PMID 22345606. Reaction included due to orthology with S. cerevisiae gene, added by getModelFromHomology
- H+ + NADPH + trans-octadec-2-enoyl-CoA => stearoyl-CoA + NADP(+) in the endoplasmic reticulum membrane. trans-2-enoyl-CoA reductase (n-C18:0CoA) (EC 1.3.1.93), encoded by YALI0A04983g. PMID 22345606. Reaction included due to orthology with S. cerevisiae gene, added by getModelFromHomology
- malonyl-CoA + H+ + stearoyl-CoA => CO2 + CoA + 3-oxoicosanoyl-CoA in the endoplasmic reticulum membrane. elongase II or III (3-oxoicosanoyl-CoA) (EC 2.3.1.199), encoded by YALI0B20196g. PMID 22345606. Reaction included due to orthology and bidirectional BLAST with S. cerevisiae gene, added by getModelFromHomology
- H+ + 3-oxoicosanoyl-CoA + NADPH => NADP(+) + 3-hydroxyicosanoyl-CoA in the endoplasmic reticulum membrane. B-ketoacyl-CoA reductase (3-hydroxyicosanoyl-CoA) (EC 1.1.1.330), encoded by YALI0A06787g. PMID 22345606. Reaction included due to orthology and bidirectional BLAST with S. cerevisiae gene, added by getModelFromHomology
- 3-hydroxyicosanoyl-CoA <=> H2O + trans-icos-2-enoyl-CoA in the endoplasmic reticulum membrane. B-hydroxyacyl-CoA dehydratase (trans-icos-2-enoyl-CoA) (EC 4.2.1.134), encoded by YALI0F11935g. PMID 22345606. Reaction included due to orthology with S. cerevisiae gene, added by getModelFromHomology
- H+ + NADPH + trans-icos-2-enoyl-CoA => icosanoyl-CoA + NADP(+) in the endoplasmic reticulum membrane. trans-2-enoyl-CoA reductase (n-C20:0CoA) (EC 1.3.1.93), encoded by YALI0A04983g. PMID 22345606. Reaction included due to orthology with S. cerevisiae gene, added by getModelFromHomology
- malonyl-CoA + H+ + icosanoyl-CoA => CO2 + CoA + 3-oxodocosanoyl-CoA in the endoplasmic reticulum membrane. elongase II or III (3-oxodocosanoyl-CoA) (EC 2.3.1.199), encoded by YALI0B20196g. PMID 22345606. Reaction included due to orthology and bidirectional BLAST with S. cerevisiae gene, added by getModelFromHomology
- H+ + 3-oxodocosanoyl-CoA + NADPH => NADP(+) + 3-hydroxydocosanoyl-CoA in the endoplasmic reticulum membrane. B-ketoacyl-CoA reductase (3-hydroxydocosanoyl-CoA) (EC 1.1.1.330), encoded by YALI0A06787g. PMID 22345606. Reaction included due to orthology and bidirectional BLAST with S. cerevisiae gene, added by getModelFromHomology
- 3-hydroxydocosanoyl-CoA <=> H2O + trans-docos-2-enoyl-CoA in the endoplasmic reticulum membrane. B-hydroxyacyl-CoA dehydratase (trans-docos-2-enoyl-CoA) (EC 4.2.1.134), encoded by YALI0F11935g. PMID 22345606. Reaction included due to orthology with S. cerevisiae gene, added by getModelFromHomology
- H+ + NADPH + trans-docos-2-enoyl-CoA => docosanoyl-CoA + NADP(+) in the endoplasmic reticulum membrane. trans-2-enoyl-CoA reductase (n-C22:0CoA) (EC 1.3.1.93), encoded by YALI0A04983g. PMID 22345606. Reaction included due to orthology with S. cerevisiae gene, added by getModelFromHomology
- malonyl-CoA + H+ + docosanoyl-CoA => CO2 + CoA + 3-oxotetracosanoyl-CoA in the endoplasmic reticulum membrane. elongase II or III (3-oxotetracosanoyl-CoA) (EC 2.3.1.199), encoded by YALI0B20196g. PMID 22345606. Reaction included due to orthology and bidirectional BLAST with S. cerevisiae gene, added by getModelFromHomology
- H+ + 3-oxotetracosanoyl-CoA + NADPH => NADP(+) + 3-hydroxytetracosanoyl-CoA in the endoplasmic reticulum membrane. B-ketoacyl-CoA reductase (3-hydroxytetracosanoyl-CoA) (EC 1.1.1.330), encoded by YALI0A06787g. PMID 22345606. Reaction included due to orthology and bidirectional BLAST with S. cerevisiae gene, added by getModelFromHomology
- 3-hydroxytetracosanoyl-CoA <=> H2O + trans-tetracos-2-enoyl-CoA in the endoplasmic reticulum membrane. B-hydroxyacyl-CoA dehydratase (trans-tetracos-2-enoyl-CoA) (EC 4.2.1.134), encoded by YALI0F11935g. PMID 22345606. Reaction included due to orthology with S. cerevisiae gene, added by getModelFromHomology
- H+ + NADPH + trans-tetracos-2-enoyl-CoA => tetracosanoyl-CoA + NADP(+) in the endoplasmic reticulum membrane. trans-2-enoyl-CoA reductase (n-C24:0CoA) (EC 1.3.1.93), encoded by YALI0A04983g. PMID 22345606. Reaction included due to orthology with S. cerevisiae gene, added by getModelFromHomology
- malonyl-CoA + H+ + tetracosanoyl-CoA => CO2 + CoA + 3-oxohexacosanoyl-CoA in the endoplasmic reticulum membrane. elongase III (3-oxohexacosanoyl-CoA) (EC 2.3.1.199), encoded by YALI0B20196g. PMID 22345606. Reaction included due to orthology and bidirectional BLAST with S. cerevisiae gene, added by getModelFromHomology
- H+ + 3-oxohexacosanoyl-CoA + NADPH => NADP(+) + (S)-3-hydroxyhexacosanoyl-CoA in the endoplasmic reticulum membrane. B-ketoacyl-CoA reductase ((S)-3-hydroxyhexacosanoyl-CoA) (EC 1.1.1.330), encoded by YALI0A06787g. PMID 22345606. Reaction included due to orthology and bidirectional BLAST with S. cerevisiae gene, added by getModelFromHomology
- (S)-3-hydroxyhexacosanoyl-CoA <=> H2O + trans-hexacos-2-enoyl-CoA in the endoplasmic reticulum membrane. B-hydroxyacyl-CoA dehydratase (trans-hexacos-2-enoyl-CoA) (EC 4.2.1.134), encoded by YALI0F11935g. PMID 22345606. Reaction included due to orthology with S. cerevisiae gene, added by getModelFromHomology
- H+ + NADPH + trans-hexacos-2-enoyl-CoA => NADP(+) + hexacosanoyl-CoA in the endoplasmic reticulum membrane. trans-2-enoyl-CoA reductase (n-C26:0CoA) (EC 1.3.1.93), encoded by YALI0A04983g. PMID 22345606. Reaction included due to orthology with S. cerevisiae gene, added by getModelFromHomology
- H2O + butanoyl-CoA => CoA + H+ + butyrate in the peroxisome. peroxisomal acyl-CoA thioesterase (4:0) (EC 3.1.2.2), encoded by YALI0F14729g. PMID 16490786. Reaction included due to orthology with S. cerevisiae gene, added by getModelFromHomology
- H2O + hexanoyl-CoA => CoA + H+ + hexanoate in the peroxisome. peroxisomal acyl-CoA thioesterase (6:0) (EC 3.1.2.2), encoded by YALI0F14729g. PMID 16490786. Reaction included due to orthology with S. cerevisiae gene, added by getModelFromHomology
- H2O + palmitoleoyl-CoA => CoA + H+ + palmitoleate in the peroxisome. peroxisomal acyl-CoA thioesterase (16:1) (EC 3.1.2.2), encoded by YALI0F14729g. PMID 16490786. Reaction included due to orthology with S. cerevisiae gene, added by getModelFromHomology
- H2O + oleoyl-CoA => CoA + H+ + oleate in the peroxisome. peroxisomal acyl-CoA thioesterase (18:1) (EC 3.1.2.2), encoded by YALI0F14729g. PMID 16490786. Reaction included due to orthology with S. cerevisiae gene, added by getModelFromHomology
- H+ + oxygen + NADH + oleoyl-CoA => 2 H2O + NAD + linoleoyl-CoA in the endoplasmic reticulum membrane. oleoyl-CoA desaturase (n-C18:1CoA - n-C18:2CoA), ER membrane (EC 1.14.19.1), encoded by YALI0C05951g. Manual curation from iYali4

Genes: YALI0F14729g, YALI0C19624g, YALI0B20196g, YALI0A06787g, YALI0F11935g, YALI0A04983g, YALI0C05951g